One subsystem of KBase model GCF_000583875.1, a genome-scale metabolic model of Chlamydia avium 10DC88: 11 reactions and 2 genes.
The model file names no subsystems; reactions are grouped by the subsystem or pathway that their identifiers have in BiGG, VMH, KEGG or MetaCyc, so a group may be only a fragment of its pathway.

reaction | equation | compartment | EC | gene rule | PMID
CoA:apo-[acyl-carrier-protein] pantetheinephosphotransferase | CoA + apo-ACP <-> Adenosine 3-5-bisphosphate + ACP | cytosol | 2.7.8.-, 2.7.8.7 | RT28_RS01305 | -
2,3-Dihydroxy-3-methylbutanoate:NADP+ oxidoreductase (isomerizing) | NADPH + H+ + ALCTT -> NADP + 2,3-Dihydroxy-isovalerate | cytosol | 1.1.1.86 | - | -
2,3-Dihydroxy-3-methylbutanoate hydro-lyase | 2,3-Dihydroxy-isovalerate -> H2O + 3-Methyl-2-oxobutanoate | cytosol | 4.2.1.9 | - | -
5,10-Methylenetetrahydrofolate:3-methyl-2-oxobutanoate hydroxymethyltransferase | H2O + 3-Methyl-2-oxobutanoate + 5-10-Methylenetetrahydrofolate -> Tetrahydrofolate + 2-Dehydropantoate | cytosol | 2.1.2.11 | - | -
(R)-Pantoate:NADP+ 2-oxidoreductase | NADPH + H+ + 2-Dehydropantoate -> NADP + Pantoate | cytosol | 1.1.1.169 | - | -
Pantothenate amidohydrolase | beta-Alanine + Pantoate -> H2O + PAN | cytosol | 3.5.1.22 | - | -
ATP:pantothenate 4'-phosphotransferase | ATP + PAN -> ADP + H+ + 4-phosphopantothenate | cytosol | 2.7.1.33 | - | -
(R)-4'-Phosphopantothenate:L-cysteine ligase | ATP + L-Cysteine + 4-phosphopantothenate -> PPi + AMP + 2 H+ + (R)-4'-Phosphopantothenoyl-L-cysteine | cytosol | 6.3.2.5, 6.3.2.51 | - | -
N-[(R)-4'-Phosphopantothenoyl]-L-cysteine carboxy-lyase | H+ + (R)-4'-Phosphopantothenoyl-L-cysteine -> CO2 + Phosphopantetheine | cytosol | 4.1.1.36 | - | -
Dephospho-CoA nucleotidohydrolase | AMP + 2 H+ + Phosphopantetheine -> H2O + Dephospho-CoA | cytosol | 3.6.1.9 | - | -
ATP:dephospho-CoA 3'-phosphotransferase | ATP + Dephospho-CoA -> ADP + CoA + H+ | cytosol | 2.7.1.24 | RT28_RS04495 | -

Genes: RT28_RS04495, RT28_RS01305

Subsystem: Pantothenate and CoA biosynthesis